Bile acid biosynthesis in Homo sapiens
Subsystem of MDAMB_231 (SysBioChalmers/EnzymeConstrained_humanModels), a genome-scale metabolic model of Homo sapiens. It holds 129 reactions and 66 genes.

1. HMR_1581, EC 1.14.13.17
   cholesterol + H+ + NADPH + O2 -> 7alpha-hydroxycholesterol + H2O + NADP+  (endoplasmic reticulum)
   Genes: CYP7A1
   Evidence: PMID 1591235, 2106520, 7288293

2. HMR_1584, EC 1.1.1.181
   7alpha-hydroxycholesterol + NAD+ -> 7alpha-hydroxycholest-4-en-3-one + H+ + NADH  (endoplasmic reticulum)
   Genes: HSD3B7

3. HMR_1590, EC 1.14.13.95
   7alpha-hydroxycholest-4-en-3-one + H+ + NADH + O2 -> 7alpha,12alpha-dihydroxycholest-4-en-3-one + H2O + NAD+  (endoplasmic reticulum)
   Genes: CYP8B1

4. Cholest-5-Ene-3Beta, 7Alpha-Diol:NAD+ 3-Oxidoreductase Bile Acid Biosynthesis, EC 1.1.1.181
   25-hydroxycholesterol + NADP+ <-> 7alpha-hydroxycholest-4-en-3-one + H+ + NADPH  (endoplasmic reticulum)
   Genes: HSD3B7
   Evidence: PMID 12679481

5. HMR_1585, EC 1.1.1.181
   7alpha-hydroxycholesterol + NADP+ -> 7alpha-hydroxycholest-4-en-3-one + H+ + NADPH  (endoplasmic reticulum)
   Genes: HSD3B7
   Evidence: PMID 12679481

6. HMR_1595, EC 1.3.1.3, 1.3.99.6
   7alpha,12alpha-dihydroxycholest-4-en-3-one + H+ + NADPH -> 7alpha,12alpha-dihydroxy-5beta-cholestan-3-one + NADP+  (cytosol)
   Genes: AKR1D1
   Evidence: PMID 7508385

7. HMR_1599, EC 1.1.1.50, 1.1.1.213
   7alpha,12alpha-dihydroxy-5beta-cholestan-3-one + H+ + NADPH -> 5beta-cholestan-3alpha,7alpha,12alpha-triol + NADP+  (cytosol)
   Genes: AKR1C2 or AKR1C1 or AKR1C3
   Evidence: PMID 1591235, 3459552

8. HMR_1604, EC 1.14.13.15
   5beta-cholestan-3alpha,7alpha,12alpha-triol + H+ + NADPH + O2 -> 5beta-cholestane-3alpha,7alpha,12alpha,26-tetrol + H2O + NADP+  (cytosol)
   Genes: CYP27A1
   Evidence: PMID 1591235, 271969, 4026854, 7077149

9. HMR_1608, EC 1.14.13.15
   5beta-cholestane-3alpha,7alpha,12alpha,26-tetrol + NAD+ -> 3alpha,7alpha,12alpha-trihydroxy-5beta-cholestan-26-al + H+ + NADH  (cytosol)
   Genes: CYP27A1
   Evidence: PMID 1591235, 6338006

10. HMR_1611, EC 1.14.13.15
   3alpha,7alpha,12alpha-trihydroxy-5beta-cholestan-26-al + H2O + NAD+ -> 3alpha,7alpha,12alpha-trihydroxy-5beta-cholestanate + 2 H+ + NADH  (cytosol)
   Genes: CYP27A1
   Evidence: PMID 1591235, 5723340, 5914340

11. Cholate Coenzyme A Ligase, EC 6.2.1.7
   3alpha,7alpha,12alpha-trihydroxy-5beta-cholestanate + ATP + CoA -> 25(R)THCA-CoA + AMP + PPi  (cytosol)
   Genes: SLC27A5
   Evidence: PMID 10479480, 10749848, 11980911

12. Aldehyde Dehydrogenase (NAD+), EC 1.2.1.3
   3alpha,7alpha,12alpha-trihydroxy-5beta-cholestanate + 2 H+ + NADH <-> H2O + NAD+ + 3alpha,7alpha,12alpha-trihydroxy-5beta-cholestan-27-al  (cytosol)
   Genes: ALDH3A1 or ALDH9A1
   Evidence: PMID 1591235

13. HMR_1803, EC 1.14.13.15
   3alpha,7alpha,12alpha-trihydroxy-5beta-cholestan-26-al + H+ + NADH <-> 5beta-cholestane-3alpha,7alpha,12alpha,27-tetraol + NAD+  (cytosol)
   Genes: CYP27A1
   Evidence: PMID 9660774

14. HMR_1804, EC 1.14.13.-
   5beta-cholestane-3alpha,7alpha,12alpha,27-tetraol + H+ + NADPH + O2 -> 5beta-cholestane-3alpha,7alpha,12alpha,27,27-pentaol + H2O + NADP+  (cytosol)
   Genes: CYP2E1 or CYP27A1
   Evidence: PMID 9210654, 9660774

15. HMR_1605, EC 1.14.13.15
   5beta-cholestan-3alpha,7alpha,12alpha-triol + H+ + NADPH + O2 -> 5beta-cholestane-3alpha,7alpha,12alpha,26-tetrol + H2O + NADP+  (mitochondria)
   Genes: CYP27A1
   Evidence: PMID 1708392, 2019602, 9660774

16. HMR_1609, EC 1.14.13.15
   5beta-cholestane-3alpha,7alpha,12alpha,26-tetrol + NAD+ -> 3alpha,7alpha,12alpha-trihydroxy-5beta-cholestan-26-al + H+ + NADH  (mitochondria)
   Genes: CYP27A1

17. HMR_1613, EC 1.14.13.15
   3alpha,7alpha,12alpha-trihydroxy-5beta-cholestan-26-al + NADH + O2 -> 3alpha,7alpha,12alpha-trihydroxy-5beta-cholestanate + H2O + NAD+  (mitochondria)
   Genes: CYP27A1

18. RE2626M
   3alpha,7alpha,12alpha-trihydroxy-5beta-cholestan-27-al + H2O + NADP+ <-> 3alpha,7alpha,12alpha-trihydroxy-5beta-cholestanate + 2 H+ + NADPH  (mitochondria)
   Genes: CYP27A1
   Evidence: PMID 9210654, 9660774

19. Aldehyde Dehydrogenase (NAD+), EC 1.2.1.3
   3alpha,7alpha,12alpha-trihydroxy-5beta-cholestanate + 2 H+ + NADH -> 3alpha,7alpha,12alpha-trihydroxy-5beta-cholestan-27-al + H2O + NAD+  (mitochondria)
   Genes: ALDH2 or ALDH1B1 or ALDH7A1
   Evidence: PMID 1591235

20. HMR_1806, EC 1.14.13.15
   3alpha,7alpha,12alpha-trihydroxy-5beta-cholestan-27-al + H+ + NADH <-> 5beta-cholestane-3alpha,7alpha,12alpha,27-tetraol + NAD+  (mitochondria)
   Genes: CYP27A1
   Evidence: PMID 9660774

21. HMR_1802, EC 1.14.13.-
   5beta-cholestan-3alpha,7alpha,12alpha-triol + H+ + NADPH + O2 <-> 5beta-cholestane-3alpha,7alpha,12alpha,27-tetraol + H2O + NADP+  (mitochondria)
   Genes: CYP2E1 or CYP27A1
   Evidence: PMID 9660774, 9210654

22. HMR_1805, EC 1.14.13.-
   5beta-cholestane-3alpha,7alpha,12alpha,27-tetraol + H+ + NADPH + O2 -> 5beta-cholestane-3alpha,7alpha,12alpha,27,27-pentaol + H2O + NADP+  (mitochondria)
   Genes: CYP2E1 or CYP27A1
   Evidence: PMID 9210654, 9660774

23. Cholestanetriol 26-Monooxygenase, EC 1.14.13.15
   3alpha,7alpha,12alpha-trihydroxy-5beta-cholestan-27-al + H2O <-> 5beta-cholestane-3alpha,7alpha,12alpha,27,27-pentaol  (mitochondria)
   Genes: CYP27A1
   Evidence: PMID 9210654, 9660774

24. RE2625M, EC 1.14.13.67
   5beta-cholestane-3alpha,7alpha,12alpha,26-tetrol + NAD+ <-> 3alpha,7alpha,12alpha-trihydroxy-5beta-cholestan-27-al + H+ + NADH  (mitochondria)
   Genes: CYP27A1
   Evidence: PMID 9660774

25. HMR_1614, EC 1.14.13.15
   3alpha,7alpha,12alpha-trihydroxy-5beta-cholestan-26-al + NADPH + O2 -> 3alpha,7alpha,12alpha-trihydroxy-5beta-cholestanate + H2O + NADP+  (mitochondria)
   Genes: CYP27A1
   Evidence: PMID 1708392, 9660774

26. HMR_1610, EC 1.14.13.15
   5beta-cholestane-3alpha,7alpha,12alpha,26-tetrol + NADP+ -> 3alpha,7alpha,12alpha-trihydroxy-5beta-cholestan-26-al + H+ + NADPH  (mitochondria)
   Genes: CYP27A1
   Evidence: PMID 1708392, 9660774

27. RE3251
   5beta-cholestane-3alpha,7alpha,12alpha,26-tetrol + H+ + NADPH + O2 -> 5beta-cholestane-3alpha,7alpha,12alpha,27,27-pentaol + H2O + NADP+  (mitochondria)
   Genes: CYP27A1
   Evidence: PMID 9210654, 9660774

28. HMR_1624, EC 6.2.1.7
   3alpha,7alpha,12alpha-trihydroxy-5beta-cholestanate + ATP + CoA -> 25(R)THCA-CoA + AMP + PPi  (endoplasmic reticulum)
   Genes: SLC27A5
   Evidence: PMID 10198260, 3183523, 8301225

29. HMR_1625, EC 6.2.1.7
   3alpha,7alpha,12alpha-trihydroxy-5beta-cholestanate + ATP + CoA -> 25(R)THCA-CoA + AMP + PPi  (peroxisome)
   Genes: SLC27A5

30. HMR_1632, EC 5.1.99.4
   25(R)THCA-CoA -> 25(S)THCA-CoA  (peroxisome)
   Genes: AMACR
   Evidence: PMID 11864182, 11060344, 10709654

31. HMR_1638, EC 1.3.3.6, 1.17.99.-
   25(S)THCA-CoA + FADH2 + O2 -> 3alpha,7alpha,12alpha-trihydroxy-5beta-cholest-24-enoyl-CoA + FAD + 2 H2O  (peroxisome)
   Genes: ACOX3 or ACOX1

32. HMR_1642, EC 4.2.1.107
   3alpha,7alpha,12alpha-trihydroxy-5beta-cholest-24-enoyl-CoA + H2O -> (24R,25R)3alpha,7alpha,12alpha,24-tetrahydroxy-5beta-cholestanoyl-CoA  (peroxisome)
   Genes: ACAA1 and EHHADH and HSD17B4
   Evidence: PMID 8902629

33. HMR_1646, EC 1.1.1.35, 1.1.1.211
   (24R,25R)3alpha,7alpha,12alpha,24-tetrahydroxy-5beta-cholestanoyl-CoA + NAD+ -> 3alpha,7alpha,12alpha-trihydroxy-5beta-24-oxocholestanoyl-CoA + H+ + NADH  (peroxisome)
   Genes: ACAA1 and EHHADH and HSD17B4
   Evidence: PMID 11330072

34. HMR_1652, EC 2.3.1.176, 2.3.1.16
   3alpha,7alpha,12alpha-trihydroxy-5beta-24-oxocholestanoyl-CoA + CoA -> choloyl-CoA + propanoyl-CoA  (peroxisome)
   Genes: ACAA1 or SCP2 or MYO5B
   Evidence: PMID 1121274, 11356164, 6378901

35. HMR_1663, EC 3.1.2.27
   choloyl-CoA + H2O -> cholate + CoA + H+  (peroxisome)
   Genes: ACOT8
   Evidence: PMID 11454857, 10944470, 10817395, 11673457

36. Hydroxysteroid (17-Beta) Dehydrogenase 4, EC 3.10.1.1
   3alpha,7alpha,12alpha-trihydroxy-5beta-cholest-24-enoyl-CoA + H+ + NADPH + O2 -> 3alpha,7alpha,12alpha-trihydroxy-5beta-24-oxocholestanoyl-CoA + H2O + NADP+  (peroxisome)
   Genes: HSD17B4

37. HMR_1639, EC 1.3.3.6, 1.17.99.-
   25(S)THCA-CoA + O2 -> 3alpha,7alpha,12alpha-trihydroxy-5beta-cholest-24-enoyl-CoA + H2O2  (peroxisome)
   Genes: ACOX3 or ACOX1
   Evidence: PMID 11356170, 8943006

38. Alpha-Methylacyl Coenzyme A Racemase, EC 5.1.99.4
   25(R)THCA-CoA -> 25(S)THCA-CoA  (mitochondria)
   Genes: AMACR
   Evidence: PMID 11864182, 11060344, 10709654

39. Acyl Coenzyme A Oxidase, EC 1.3.3.6, 1.17.99.-
   25(S)THCA-CoA + O2 -> 3alpha,7alpha,12alpha-trihydroxy-5beta-cholest-24-enoyl-CoA + H2O2  (mitochondria)
   Genes: ACOX3 or ACOX1
   Evidence: PMID 10709654

40. Propanoyl Coenzyme A C-Acyltransferase, EC 2.3.1.176, 2.3.1.16
   3alpha,7alpha,12alpha-trihydroxy-5beta-24-oxocholestanoyl-CoA + CoA -> choloyl-CoA + propanoyl-CoA  (mitochondria)
   Genes: ACAA1 or SCP2 or MYO5B
   Evidence: PMID 1121274, 11356164, 6378901

41. HMR_1662, EC 3.1.2.27
   choloyl-CoA + H2O -> cholate + CoA + H+  (mitochondria)
   Genes: ACOT8
   Evidence: PMID 11454857, 10944470, 10817395, 11673457

42. HMR_3799, EC 3.1.2.2
   H2O + propanoyl-CoA -> CoA + H+ + propanoate  (mitochondria)
   Genes: ACOT7 or ACOT2 or ACOT4
   Evidence: PMID 11013297

43. HMR_1659
   ATP [cytosol] + choloyl-CoA [cytosol] + H2O [cytosol] -> ADP [cytosol] + choloyl-CoA [peroxisome] + Pi [cytosol]
   Genes: IDH3G or ABCD1 or SLC6A8 or SSR4 or SRPK3 or BCAP31 or PLXNB3 or L1CAM
   Evidence: PMID 18619829

44. HMR_1660, EC 3.1.2.27
   choloyl-CoA + H2O -> cholate + CoA + H+  (cytosol)
   Genes: ACOT8
   Evidence: PMID 10884298

45. UDP-Glucuronosyltransferase (UGT) cytosolic (cholic acid), EC 2.4.1.17
   cholate + UDP-glucuronate -> UDP + Cholic acid-24glucuronide, CA-24G  (cytosol)
   Genes: UGT2A1
   Evidence: PMID 10529008, 8244999, 21995321, 23756265

46. HMR_1673, EC 1.3.1.3, 1.3.99.6
   7alpha-hydroxycholest-4-en-3-one + H+ + NADPH -> 7alpha-hydroxy-5beta-cholestan-3-one + NADP+  (cytosol)
   Genes: AKR1D1
   Evidence: PMID 7508385

47. HMR_1676, EC 1.1.1.213, 1.1.1.50
   7alpha-hydroxy-5beta-cholestan-3-one + H+ + NADPH -> 5beta-cholestane-3alpha,7alpha-diol + NADP+  (cytosol)
   Genes: AKR1C2 or AKR1C1 or AKR1C3
   Evidence: PMID 1554355, 1591235, 3459552

48. Cholestanetriol 26-Monooxygenase, EC 1.14.13.15
   5beta-cholestane-3alpha,7alpha-diol + H+ + NADPH + O2 -> 5beta-cholestane-3alpha,7alpha,26-triol + H2O + NADP+  (cytosol)
   Genes: CYP27A1
   Evidence: PMID 1708392, 2019602, 9660774

49. HMR_1684, EC 1.1.1.1
   3alpha,7alpha-dihydroxy-5beta-cholestan-26-al + H+ + NADH <-> 5beta-cholestane-3alpha,7alpha,26-triol + NAD+  (cytosol)
   Genes: ADH5
   Evidence: PMID 5487878, 6338006, 6379302

50. HMR_1682, EC 1.14.13.15
   5beta-cholestane-3alpha,7alpha-diol + H+ + NADPH + O2 -> 5beta-cholestane-3alpha,7alpha,26-triol + H2O + NADP+  (mitochondria)
   Genes: CYP27A1
   Evidence: PMID 1708392, 2019602, 9660774

51. Cholestanetriol 26-Monooxygenase, EC 1.14.13.15
   5beta-cholestane-3alpha,7alpha,26-triol + NADP+ -> 3alpha,7alpha-dihydroxy-5beta-cholestan-26-al + H+ + NADPH  (mitochondria)
   Genes: CYP27A1
   Evidence: PMID 1708392, 9660774

52. HMR_1693, EC 1.14.13.15
   3alpha,7alpha-dihydroxy-5beta-cholestan-26-al + NADPH + O2 -> 3alpha,7alpha-dihydroxy-5beta-cholestanate + H2O + NADP+  (mitochondria)
   Genes: CYP27A1
   Evidence: PMID 1708392, 9660774

53. RE1807, EC 1.14.13.67
   3alpha,7alpha-dihydroxy-5beta-cholestan-26-al + H2O + NADP+ <-> 3alpha,7alpha-dihydroxy-5beta-cholestanate + 2 H+ + NADPH  (mitochondria)
   Genes: CYP27A1
   Evidence: PMID 9660774

54. RE1804M, EC 1.5.3.11
   5beta-cholestane-3alpha,7alpha,26-triol + NAD+ <-> 3alpha,7alpha-dihydroxy-5beta-cholestan-26-al + H+ + NADH  (mitochondria)
   Genes: CYP27A1
   Evidence: PMID 9660774

55. 5-Beta-Cytochrome P450, Family 27, Subfamily A, Polypeptide 1, EC 1.14.13.15
   5beta-cholestane-3alpha,7alpha,26-triol + H+ + NADPH + O2 -> 3alpha,7alpha-dihydroxy-5beta-cholestan-26-al + 2 H2O + NADP+  (mitochondria)
   Genes: CYP27A1

56. HMR_1687, EC 1.14.13.15
   5beta-cholestane-3alpha,7alpha-diol + H+ + NADPH + O2 -> 5beta-cholestane-3alpha,7alpha,27-triol + H2O + NADP+  (mitochondria)
   Genes: CYP27A1
   Evidence: PMID 11454857

57. HMR_1689, EC 1.14.13.15
   5beta-cholestane-3alpha,7alpha,27-triol + NAD+ -> 3alpha,7alpha-dihydroxy-5beta-cholestan-27-al + H+ + NADH  (mitochondria)
   Genes: CYP27A1
   Evidence: PMID 9660774

58. HMR_1691, EC 1.14.13.15
   3alpha,7alpha-dihydroxy-5beta-cholestan-27-al + H2O + NADP+ -> 3alpha,7alpha-dihydroxy-5beta-cholestanate + H+ + NADPH  (mitochondria)
   Genes: CYP27A1
   Evidence: PMID 9660774

59. HMR_1692, EC 1.2.1.3
   3alpha,7alpha-dihydroxy-5beta-cholestan-26-al + H2O + NAD+ <-> 3alpha,7alpha-dihydroxy-5beta-cholestanate + 2 H+ + NADH  (cytosol)
   Genes: ALDH3A2 or ALDH2 or ALDH1B1 or ALDH9A1 or ALDH7A1
   Evidence: PMID 11182138, 8155713, 9538213

60. HMR_1697, EC 6.2.1.28, 6.2.1.7
   3alpha,7alpha-dihydroxy-5beta-cholestanate + ATP + CoA -> 25(R)DHCA-CoA + AMP + PPi  (cytosol)
   Genes: SLC27A5
   Evidence: PMID 10479480, 10749848, 11980911

61. HMR_1699, EC 6.2.1.28, 6.2.1.7
   3alpha,7alpha-dihydroxy-5beta-cholestanate + ATP + CoA -> 25(R)DHCA-CoA + AMP + PPi  (endoplasmic reticulum)
   Genes: SLC27A5
   Evidence: PMID 10198260, 12543708, 3183523

62. HMR_1700, EC 6.2.1.28, 6.2.1.7
   3alpha,7alpha-dihydroxy-5beta-cholestanate + ATP + CoA -> 25(R)DHCA-CoA + AMP + PPi  (peroxisome)
   Genes: SLC27A5
   Evidence: PMID 10198260, 12543708, 3183523

63. HMR_1703, EC 5.1.99.4
   25(R)DHCA-CoA <-> 25(S)DHCA-CoA  (peroxisome)
   Genes: AMACR
   Evidence: PMID 7649182, 11060344, 10655068

64. HMR_1704, EC 1.17.99.3
   25(S)DHCA-CoA + O2 -> 3alpha,7alpha-dihydroxy-5beta-cholest-24-enoyl-CoA + H2O2  (peroxisome)
   Genes: ACOX2
   Evidence: PMID 8943006, 8387517

65. 3Alpha, 7Alpha, 12Alpha-Trihydroxy-5Beta-Cholest-24-Enoyl Coenzyme A Hydratase, EC 4.2.1.107
   3alpha,7alpha-dihydroxy-5beta-cholest-24-enoyl-CoA + H2O -> (24R,25R)3alpha,7alpha,24-trihydroxy-5beta-cholestanoyl-CoA  (peroxisome)
   Genes: ACAA1 and EHHADH and HSD17B4
   Evidence: PMID 8902629

66. HMR_1708, EC 4.2.1.107
   (24R,25R)3alpha,7alpha,24-trihydroxy-5beta-cholestanoyl-CoA + NAD+ -> 3alpha,7alpha-dihydroxy-24-oxo-5beta-cholestanoyl coa + H+ + NADH  (peroxisome)
   Genes: ACAA1 and EHHADH and HSD17B4
   Evidence: PMID 8902629

67. HMR_1710, EC 2.3.1.176, 2.3.1.154
   3alpha,7alpha-dihydroxy-24-oxo-5beta-cholestanoyl coa + CoA -> chenodeoxycholoyl-CoA + propanoyl-CoA  (peroxisome)
   Genes: ACAA1 or SCP2 or MYO5B
   Evidence: PMID 1703300, 10706581

68. Hydroxysteroid (17-Beta) Dehydrogenase 4
   (24R,25R)3alpha,7alpha,24-trihydroxy-5beta-cholestanoyl-CoA + 2 H+ + 2 NADPH + O2 -> 3alpha,7alpha-dihydroxy-5beta-cholest-24-enoyl-CoA + 3 H2O + 2 NADP+  (peroxisome)
   Genes: HSD17B4

69. Acyl-Coenzyme A Oxidase 2, Branched Chain, EC 1.3.3.6
   3alpha,7alpha-dihydroxy-5beta-cholest-24-enoyl-CoA + FADH2 + 0.5 O2 -> (24R,25R)3alpha,7alpha,24-trihydroxy-5beta-cholestanoyl-CoA + FAD  (peroxisome)
   Genes: ACOX2
   Evidence: PMID 11181649

70. Peroxisomal Thiolase 2, EC 2.7.7.4
   7 3alpha,7alpha-dihydroxy-5beta-cholest-24-enoyl-CoA + 3 CO2 + 8 CoA + 2 H2O -> 8 propanoyl-CoA + 7 Chenodeoxyglycocholoyl Coenzyme A  (peroxisome)
   Genes: SCP2
   Evidence: PMID 1703300

71. Alpha-Methylacyl Coenzyme A Racemase (Reductase), EC 5.1.99.4
   25(R)DHCA-CoA + 0.5 O2 -> 3alpha,7alpha-dihydroxy-5beta-cholest-24-enoyl-CoA + H2O  (peroxisome)
   Genes: AMACR

72. Propionyl Coenzyme A C2-Trimethyltridecanoyltransferase, EC 2.3.1.154
   25(R)DHCA-CoA + CoA + O2 -> chenodeoxycholoyl-CoA + H2O + propanoyl-CoA  (peroxisome)
   Genes: SCP2
   Evidence: PMID 10706581

73. HMR_1718, EC 3.1.2.2
   chenodeoxycholoyl-CoA + H2O -> chenodiol + CoA + H+  (cytosol)
   Genes: ACOT7 or ACOT2 or ACOT4
   Evidence: PMID 11673457, 11454857, 10944470, 10817395

74. HMR_1726, EC 6.2.1.7
   AMP + chenodeoxycholoyl-CoA + PPi <-> ATP + chenodiol + CoA  (cytosol)
   Genes: SLC27A5
   Evidence: PMID 10749848, 10884298, 15026425, 438652, 6173037

75. HMR_1727, EC 6.2.1.7
   AMP + chenodeoxycholoyl-CoA + PPi <-> ATP + chenodiol + CoA  (endoplasmic reticulum)
   Genes: SLC27A5
   Evidence: PMID 10749848, 10884298, 15026425, 438652, 6173037

76. HMR_1730, EC 3.1.6.2
   H2O + sulfochenodeoxycholate -> chenodiol + H+ + sulfate  (cytosol)
   Genes: STS
   Evidence: PMID 1606923, 10049998

77. Cholest-5-Ene-3Beta, 7Alpha-Diol 3Beta-Dehydrogenase, EC 1.1.1.181
   cholest-5-ene-3beta,7alpha,24(S)-triol + NAD+ -> 4-cholesten-7alpha,24(S)-diol-3-one + H+ + NADH  (cytosol)
   Genes: HSD3B7
   Evidence: PMID 12679481, 11067870

78. 7Alpha-Hydroxycholest-4-En-3-One 12Alpha-Hydroxylase, EC 1.14.13.95
   4-cholesten-7alpha,24(S)-diol-3-one + H+ + NADPH + O2 -> 4-cholesten-7alpha,12alpha,24(S)-triol-3-one + H2O + NADP+  (cytosol)
   Genes: CYP8B1
   Evidence: PMID 10051404

79. Delta4-3-Oxosteroid 5Beta-Reductase, EC 1.3.1.3
   4-cholesten-7alpha,12alpha,24(S)-triol-3-one + H+ + NADPH -> 5beta-cholestan-7alpha,12alpha,24(S)-triol-3-one + NADP+  (cytosol)
   Genes: AKR1D1
   Evidence: PMID 7508385

80. 3Alpha-Hydroxysteroid 3-Dehydrogenase (Si-Specific), EC 1.1.1.50
   5beta-cholestan-7alpha,12alpha,24(S)-triol-3-one + H+ + NADPH -> 5beta-cholestan-3alpha,7alpha,12alpha,24(S)-tetrol + NADP+  (cytosol)
   Genes: AKR1C4
   Evidence: PMID 11158055

81. Delta4-3-Oxosteroid 5Beta-Reductase, EC 1.3.1.3
   4-cholesten-7alpha,24(S)-diol-3-one + H+ + NADPH -> 5beta-cholestan-7alpha,24(S)-diol-3-one + NADP+  (cytosol)
   Genes: AKR1D1
   Evidence: PMID 7508385

82. 3Alpha-Hydroxysteroid 3-Dehydrogenase (Si-Specific), EC 1.1.1.50
   5beta-cholestan-7alpha,24(S)-diol-3-one + H+ + NADPH -> 5beta-cholestan-3alpha,7alpha,24(S)-triol + NADP+  (cytosol)
   Genes: AKR1C4
   Evidence: PMID 11158055

83. Cholestanetriol 26-Monooxygenase, EC 1.14.13.15
   5beta-cholestan-3alpha,7alpha,12alpha,24(S)-tetrol + H+ + NADPH + O2 -> 5beta-cholestan-3alpha,7alpha,12alpha,24(S),27-pentol + H2O + NADP+  (mitochondria)
   Genes: CYP27A1
   Evidence: PMID 1708392, 2019602, 9660774

84. Cholestanetriol 26-Monooxygenase, EC 1.14.13.15
   5beta-cholestan-3alpha,7alpha,12alpha,24(S),27-pentol + NADPH + O2 -> 3alpha,7alpha,12alpha,24(S)-tetrahydroxy-5beta-cholestan-27-al + H+ + H2O + NADP+  (mitochondria)
   Genes: CYP27A1
   Evidence: PMID 1708392, 9660774

85. Cholestanetriol 26-Monooxygenase, EC 1.14.13.15
   3alpha,7alpha,12alpha,24(S)-tetrahydroxy-5beta-cholestan-27-al + 3 H+ + NADPH + O2 -> H2O + NADP+ + tetraHCA  (mitochondria)
   Genes: CYP27A1
   Evidence: PMID 1708392, 9660774

86. Cholestanetriol 26-Monooxygenase, EC 1.14.13.15
   5beta-cholestan-3alpha,7alpha,24(S)-triol + H+ + NADPH + O2 -> 5beta-cholestan-3alpha,7alpha,24(S),27-tetrol + H2O + NADP+  (mitochondria)
   Genes: CYP27A1
   Evidence: PMID 1708392, 2019602, 9660774

87. Cholestanetriol 26-Monooxygenase, EC 1.14.13.15
   5beta-cholestan-3alpha,7alpha,24(S),27-tetrol + NADPH + O2 -> 3alpha,7alpha,24(S)-trihydroxy-5beta-cholestan-27-al + H+ + H2O + NADP+  (mitochondria)
   Genes: CYP27A1
   Evidence: PMID 1708392, 9660774

88. Cholestanetriol 26-Monooxygenase, EC 1.14.13.15
   3alpha,7alpha,24(S)-trihydroxy-5beta-cholestan-27-al + NADPH + O2 -> 3,7,24THCA + H2O + NADP+  (mitochondria)
   Genes: CYP27A1
   Evidence: PMID 1708392, 9660774

89. Cholate Coenzyme A Ligase, EC 6.2.1.7
   ATP + CoA + tetraHCA -> 25(R)TetraHCA-CoA + AMP + H2O + PPi  (cytosol)
   Genes: SLC27A5
   Evidence: PMID 10479480, 10749848, 11980911

90. Cholate Coenzyme A Ligase, EC 6.2.1.7
   3,7,24THCA + ATP + CoA + 2 H+ -> 3,7,24THCA-CoA + AMP + H2O + PPi  (cytosol)
   Genes: SLC27A5
   Evidence: PMID 10479480, 10749848, 11980911

91. Alpha-Methylacyl Coenzyme A Racemase, EC 5.1.99.4
   25(R)TetraHCA-CoA -> (24R,25R)3alpha,7alpha,12alpha,24-tetrahydroxy-5beta-cholestanoyl-CoA  (peroxisome)
   Genes: AMACR
   Evidence: PMID 7649182, 11060344, 10655068

92. Alpha-Methylacyl Coenzyme A Racemase, EC 5.1.99.4
   3,7,24THCA-CoA -> (24R,25R)3alpha,7alpha,24-trihydroxy-5beta-cholestanoyl-CoA  (peroxisome)
   Genes: AMACR
   Evidence: PMID 7649182, 11060344, 10655068

93. Cholestanetriol 26-Monooxygenase, EC 1.14.13.15
   cholesterol + H+ + NADPH + O2 -> 27-hydroxycholesterol + H2O + NADP+  (mitochondria)
   Genes: CYP27A1
   Evidence: PMID 1708392

94. HMR_1776, EC 1.14.99.38
   cholesterol + H+ + NADPH + O2 -> 25-hydroxycholesterol + H2O + NADP+  (endoplasmic reticulum)
   Genes: CH25H
   Evidence: PMID 9852097

95. HMR_1778
   7alpha,25-dihydroxy-4-cholesten-3-one + H+ + NADH <-> cholest-5-ene-3beta,7alpha,25-triol + NAD+  (endoplasmic reticulum)
   Genes: HSD3B7

96. Cholesterol 25-Hydroxylase, EC 1.14.99.38
   cholesterol + H+ + NADPH + O2 -> 20-hydroxycholesterol + H2O + NADP+  (endoplasmic reticulum)
   Genes: CH25H
   Evidence: PMID 9852097

97. HMR_1784, EC 1.14.99.38
   cholesterol + H+ + NADPH + O2 -> 26-hydroxycholesterol + H2O + NADP+  (mitochondria)
   Genes: CH25H
   Evidence: PMID 9852097

98. HMR_1790, EC 1.14.13.15
   26-hydroxycholesterol + NADP+ <-> 3beta-hydroxy-5-cholestenal + H+ + NADPH  (mitochondria)
   Genes: CYP27A1
   Evidence: PMID 9660774

99. HMR_1792, EC 1.14.13.15
   3beta-hydroxy-5-cholestenal + H2O + NADP+ <-> 3beta-hydroxy-5-cholestene-27-oate + 2 H+ + NADPH  (mitochondria)
   Genes: CYP27A1
   Evidence: PMID 9660774

100. HMR_1794, EC 1.14.13.15
   3beta-hydroxy-5-cholestene-27-oate + H+ + NADPH + O2 -> 3beta,7alpha-dihydroxy-5-cholestenoate + H2O + NADP+  (mitochondria)
   Genes: CYP27A1
   Evidence: PMID 9660774

101. HMR_1796, EC 1.14.13.15
   3beta,7alpha-dihydroxy-5-cholestenoate + NADP+ -> 7alpha-hydroxy-3-oxo-4-cholestenoic acid + H+ + NADPH  (mitochondria)
   Genes: CYP27A1
   Evidence: PMID 9660774

102. HMR_1798, EC 1.14.13.-
   26-hydroxycholesterol + H+ + NADPH + O2 -> cholest-5-ene-3beta,7alpha,27-triol + H2O + NADP+  (mitochondria)
   Genes: CYP2E1 or CYP27A1
   Evidence: PMID 11181760, 11067870, 11454857

103. HMR_1800, EC 1.14.13.15
   cholest-5-ene-3beta,7alpha,27-triol + NADPH + O2 -> 3beta,7alpha-dihydroxy-5-cholestenoate + H+ + H2O + NADP+  (mitochondria)
   Genes: CYP27A1
   Evidence: PMID 9660774

104. Cholesterol 25-Hydroxylase, EC 1.14.99.38
   cholesterol + H+ + NADPH + O2 -> 26-hydroxycholesterol + H2O + NADP+  (endoplasmic reticulum)
   Genes: CH25H
   Evidence: PMID 9852097

105. Cholesterol 25-Hydroxylase, EC 1.14.99.38
   cholesterol + H+ + NADPH + O2 -> 26-hydroxycholesterol + H2O + NADP+  (cytosol)
   Genes: CH25H
   Evidence: PMID 9852097

106. HMR_1797, EC 1.14.13.-
   26-hydroxycholesterol + H+ + NADPH + O2 -> cholest-5-ene-3beta,7alpha,27-triol + H2O + NADP+  (cytosol)
   Genes: CYP2E1 or CYP27A1
   Evidence: PMID 11181760, 11067870, 11454857

107. Cholest-5-Ene-3Beta, 7Alpha-Diol 3Beta-Dehydrogenase, EC 1.1.1.181
   cholest-5-ene-3beta,7alpha,27-triol + NAD+ -> 4-cholesten-7alpha,27-diol-3-one + H+ + NADH  (cytosol)
   Genes: HSD3B7
   Evidence: PMID 12679481, 11067870

108. HMR_1813, EC 1.1.1.-
   3alpha,7alpha,12alpha,25-tetrahydroxy-5beta-cholestane-24-one + H+ + NADPH <-> 5beta-cholestane-3alpha,7alpha,12alpha,24s,25-pentol + NADP+  (endoplasmic reticulum)
   Genes: HSD3B7 or DHRS2 or HTATIP2 or RDH10 or CBR4 or CTBP1 or RDH13 or BDH2 or HSD11B1L or SDR16C5 or SDR42E1 or WWOX or AKR1C1 or ADH5 or AKR1B10 or HSD17B11 or HSD17B8 or RDH14
   Evidence: PMID 9931427, 10706592

109. HMR_1832, EC 6.2.1.7
   3alpha,12alpha-dihydroxy-5beta-cholanate + ATP + CoA <-> AMP + deoxycholoyl-CoA + PPi  (cytosol)
   Genes: SLC27A5
   Evidence: PMID 6639941

110. HMR_1833, EC 6.2.1.7
   3alpha,12alpha-dihydroxy-5beta-cholanate + ATP + CoA <-> AMP + deoxycholoyl-CoA + PPi  (endoplasmic reticulum)
   Genes: SLC27A5
   Evidence: PMID 6639941

111. HMR_1844, EC 6.2.1.-, 2.3.1.65
   AMP + glycolithocholate + H+ + PPi <-> ATP + glycine + lithocholate  (cytosol)
   Genes: BAAT
   Evidence: PMID 11980911

112. UDP-Glucuronosyltransferase (UGT) cytosolic (lithocholic acid), EC 2.4.1.17
   lithocholate + UDP-glucuronate -> UDP + Lithocholic acid-24glucuronide, CDCA-24G  (cytosol)
   Genes: UGT2A3
   Evidence: PMID 17058234, 23756265, 25210150

113. UDP-Glucuronosyltransferase (UGT) cytosolic (lithocholic acid), EC 2.4.1.17
   lithocholate + UDP-glucuronate -> UDP + Lithocholic acid-3glucuronide, CDCA-3G  (cytosol)
   Genes: UGT2A3
   Evidence: PMID 17058234, 23756265, 25210150, 16749861, 10529008, 21995321

114. HMR_3908, EC 1.13.11.20
   cysteine + O2 -> 3-sulfinoalanine + 2 H+  (cytosol)
   Genes: CDO1
   Evidence: PMID 7524679

115. HMR_3910, EC 4.1.1.15, 4.1.1.29
   3-sulfinoalanine + 2 H+ -> CO2 + hypotaurine  (cytosol)
   Genes: GAD1 or CSAD
   Evidence: PMID 1516767, 6128735, 6956856

116. HMR_3911, EC 1.8.1.3
   H+ + NADH + taurine <-> H2O + hypotaurine + NAD+  (cytosol)
   Evidence: PMID 13979247, 16680556, 7295801

117. HMR_4679, EC 1.13.11.19
   cysteamine + O2 <-> H+ + hypotaurine  (cytosol)
   Genes: ADO
   Evidence: PMID 17153586, 17581819, 3657558

118. HMR_8065, EC 4.1.1.15, 4.1.1.29
   H+ + L-cysteate -> CO2 + taurine  (cytosol)
   Genes: GAD1 or CSAD

119. Formation of 7-Ketolithocholate
   H+ + NADPH + O2 + Chenodeoxycholate -> 2 H2O + NADP+ + 7-Ketolithocholate  (cytosol)
   Evidence: PMID 11344576, 6631218

120. Transport of Bile Acid, Tauroursodeoxycholate, Active Transport
   ATP [cytosol] + H2O [cytosol] + tauroursodeoxycholate [cytosol] -> ADP [cytosol] + H+ [cytosol] + Pi [cytosol] + tauroursodeoxycholate [extracellular]
   Genes: ABCC3
   Evidence: PMID 19498215

121. Transport of Bile Acid, Glycoursodeoxycholate, Active Transport
   ATP [cytosol] + glycoursodeoxycholate [cytosol] + H2O [cytosol] -> ADP [cytosol] + glycoursodeoxycholate [extracellular] + H+ [cytosol] + Pi [cytosol]
   Genes: ABCC3
   Evidence: PMID 19498215

122. UDP-Glucuronosyltransferase (UGT) cytosolic (chenodeoxycholic acid), EC 2.4.1.17
   UDP-glucuronate + Chenodeoxycholate -> UDP + Chenodeoxycholic acid-24glucuronide, CDCA-24G  (cytosol)
   Genes: UGT2A3
   Evidence: PMID 17058234, 23756265, 25210150

123. UDP-Glucuronosyltransferase (UGT) cytosolic (chenodeoxycholic acid), EC 2.4.1.17
   UDP-glucuronate + Chenodeoxycholate -> UDP + Chenodeoxycholic acid-3glucuronide, CDCA-3G  (cytosol)
   Genes: UGT2A3
   Evidence: PMID 17058234, 23756265, 25210150, 16749861, 10529008

124. UDP-Glucuronosyltransferase (UGT) cytosolic (deoxycholic acid), EC 2.4.1.17
   3alpha,12alpha-dihydroxy-5beta-cholanate + UDP-glucuronate -> UDP + Deoxycholic acid-24glucuronide, CDA-24G  (cytosol)
   Genes: UGT2B7
   Evidence: PMID 23756265, 21995321

125. UDP-Glucuronosyltransferase (UGT) cytosolic (deoxycholic acid), EC 2.4.1.17
   3alpha,12alpha-dihydroxy-5beta-cholanate + UDP-glucuronate -> UDP + Deoxycholic acid-3glucuronide, CDA-3G  (cytosol)
   Genes: UGT2B7
   Evidence: PMID 23756265, 21995321

126. UDP-Glucuronosyltransferase (UGT) cytosolic (hyocholic acid), EC 2.4.1.17
   UDP-glucuronate + Hyocholic acid; gamma-Muricholate -> UDP + Hyocholic acid-24glucuronide, HCA-24G  (cytosol)
   Genes: UGT2A3
   Evidence: PMID 10529008, 8244999, 21995321, 23756265

127. UDP-Glucuronosyltransferase (UGT) cytosolic (hyocholic acid), EC 2.4.1.17
   UDP-glucuronate + Hyocholic acid; gamma-Muricholate -> UDP + Hyocholic acid-6glucuronide, HCA-6G  (cytosol)
   Genes: UGT2B4
   Evidence: PMID 10529008, 8244999, 23756265

128. UDP-Glucuronosyltransferase (UGT) cytosolic (hyodeoxycholic acid), EC 2.4.1.17
   hyodeoxycholate + UDP-glucuronate -> H+ + UDP + Hyodeoxycholic acid-24glucuronide, HDCA-24G  (cytosol)
   Genes: UGT2A3
   Evidence: PMID 10529008, 8244999, 21995321, 23756265

129. UDP-Glucuronosyltransferase (UGT) cytosolic (hyodeoxycholic acid), EC 2.4.1.17
   hyodeoxycholate + UDP-glucuronate -> H+ + UDP + Hyodeoxycholic acid-6glucuronide, HDCA-6G  (cytosol)
   Genes: UGT2A3
   Evidence: PMID 10529008, 8244999, 23756265